Cardiolipin Biosynthesis CL(a-13:0/i-16:0/i-20:0/i-19:0) (SMP0046809, PW047715)

Organism: Homo sapiens
Category: Disease

Summary
Cardiolipin (CL) is an important component of the inner mitochondrial membrane where it constitutes about 20% of the total lipid composition. It is essential for the optimal function of numerous enzymes that are involved in mitochondrial energy metabolism. (Wikipedia) Cardiolipin biosynthesis occurs mainly in the mitochondria, but there also exists an alternative synthesis route for CDP-diacylglycerol that takes place in the endoplasmic reticulum. This second route may supplement this pathway. All membrane-localized enzymes are coloured dark green in the image. First, dihydroxyacetone phosphate (or glycerone phosphate) from glycolysis is used by the cytosolic enzyme glycerol-3-phosphate dehydrogenase [NAD(+)] to synthesize sn-glycerol 3-phosphate. Second, the mitochondrial outer membrane enzyme glycerol-3-phosphate acyltransferase esterifies an acyl-group to the sn-1 position of sn-glycerol 3-phosphate to form 1-acyl-sn-glycerol 3-phosphate (lysophosphatidic acid or LPA). Third, the enzyme 1-acyl-sn-glycerol-3-phosphate acyltransferase converts LPA into phosphatidic acid (PA or 1,2-diacyl-sn-glycerol 3-phosphate) by esterifying an acyl-group to the sn-2 position of the glycerol backbone. PA is then transferred to the inner mitochondrial membrane to continue cardiolipin synthesis. Fourth, magnesium-dependent phosphatidate cytidylyltransferase catalyzes the conversion of PA into CDP-diacylglycerol. Fifth, CDP-diacylglycerol--glycerol-3-phosphate 3-phosphatidyltransferase synthesizes phosphatidylglycerophosphate (PGP). Sixth, phosphatidylglycerophosphatase and protein-tyrosine phosphatase dephosphorylates PGP to form phosphatidylglycerol (PG). Last, cardiolipin synthase catalyzes the synthesis of cardiolipin by transferring a phosphatidyl group from a second CDP-diacylglycerol to PG. It requires a divalent metal cation cofactor. Newly synthesized cardiolipins undergo remodeling, a process carried out by the enzyme tafazzin. A mutated tafazzin gene disrupts this post-synthetic remodeling and causes Barth syndrome (BTHS), an X-linked human disease (PMID: 16973164). BTHS patients seem to lack acyl specificity and consequently, many potential cardiolipin species can exist (PMID: 16226238).

Proteins
Phosphatidate cytidylyltransferase 2 (CDS2, O95674); Cardiolipin synthase (CRLS1, Q9UJA2); CDP-diacylglycerol--glycerol-3-phosphate 3-phosphatidyltransferase, mitochondrial (PGS1, Q32NB8); Glycerol-3-phosphate acyltransferase 1, mitochondrial (GPAM, Q9HCL2); Glycerol-3-phosphate dehydrogenase [NAD(+)], cytoplasmic (GPD1, P21695); Phosphatidylglycerophosphatase and protein-tyrosine phosphatase 1 (PTPMT1, Q8WUK0); 1-acyl-sn-glycerol-3-phosphate acyltransferase epsilon (AGPAT5, Q9NUQ2)

Metabolites
Anteisotridecanoyl-CoA; CDP-DG(a-13:0/i-16:0); CDP-DG(i-20:0/i-19:0); CL(a-13:0/i-16:0/i-20:0/i-19:0); Coenzyme A; Cytidine monophosphate; Cytidine triphosphate; Dihydroxyacetone phosphate; Glycerol 3-phosphate; Hydrogen Ion; Isohexadecanoyl-CoA; LPA(a-13:0/0:0); NAD; NADH; PA(a-13:0/i-16:0); PG(a-13:0/i-16:0); PGP(a-13:0/i-16:0); Phosphate; Pyrophosphate; Water

Steps
1. NADH + Dihydroxyacetone phosphate + Hydrogen Ion => NAD + Glycerol 3-phosphate; catalyst: Glycerol-3-phosphate dehydrogenase [NAD(+)], cytoplasmic (GPD1)
2. Anteisotridecanoyl-CoA + Glycerol 3-phosphate => Coenzyme A + LPA(a-13:0/0:0); catalyst: Glycerol-3-phosphate acyltransferase 1, mitochondrial (GPAM)
3. Isohexadecanoyl-CoA + LPA(a-13:0/0:0) => Coenzyme A + PA(a-13:0/i-16:0); catalyst: 1-acyl-sn-glycerol-3-phosphate acyltransferase epsilon (AGPAT5)
4. Cytidine triphosphate + PA(a-13:0/i-16:0) => CDP-DG(a-13:0/i-16:0) + Pyrophosphate; catalyst: Phosphatidate cytidylyltransferase 2 (CDS2); EC 2.7.7.41
5. CDP-DG(a-13:0/i-16:0) + Glycerol 3-phosphate => Cytidine monophosphate + PGP(a-13:0/i-16:0); catalyst: CDP-diacylglycerol--glycerol-3-phosphate 3-phosphatidyltransferase, mitochondrial (PGS1); EC 2.7.8.5
6. Water + PGP(a-13:0/i-16:0) => Phosphate + PG(a-13:0/i-16:0); catalyst: Phosphatidylglycerophosphatase and protein-tyrosine phosphatase 1 (PTPMT1)
7. CDP-DG(i-20:0/i-19:0) + PG(a-13:0/i-16:0) => Cytidine monophosphate + CL(a-13:0/i-16:0/i-20:0/i-19:0); catalyst: Cardiolipin synthase (CRLS1)

Linked pathways
Glycolysis via Dihydroxyacetone phosphate

References
PMID 16678169, PMID 21173190, PMID 22409430, PMID 18238778, PMID 16460752, PMID 24549054, PMID 7772607, PMID 14702039, PMID 17974005